Pathway: Microbial metabolism in diverse environments - Klebsiella aerogenes KCTC 2190 (part 1 of 3)
KEGG pathway eae01120
Organism: Klebsiella aerogenes KCTC 2190 (Prokaryotes > Bacteria > Enterobacteria > Klebsiella)
Genes are placed on KEGG's reference pathway by orthology. The organism may not use every step.
Class: Pathway map

Pentose phosphate pathway (Pentose phosphate cycle) (module M00004, complete in this genome)
1. beta-D-Glucose 6-phosphate <=> D-Glucono-1,5-lactone 6-phosphate. beta-D-Glucose 6-phosphate + NADP+ <=> D-Glucono-1,5-lactone 6-phosphate + NADPH + H+ (R02736, EC 1.1.1.363, 1.1.1.49). Catalysed by glucose-6-phosphate 1-dehydrogenase: EAE_22810. Alternatively: beta-D-Glucose 6-phosphate + NAD+ <=> D-Glucono-1,5-lactone 6-phosphate + NADH + H+ (R10907, EC 1.1.1.363). Catalysed by glucose-6-phosphate 1-dehydrogenase: EAE_22810.
2. D-Glucono-1,5-lactone 6-phosphate <=> 6-Phospho-D-gluconate. D-Glucono-1,5-lactone 6-phosphate + H2O <=> 6-Phospho-D-gluconate (R02035, EC 3.1.1.31). Catalysed by 6-phosphogluconolactonase: EAE_09650, EAE_14340, EAE_16170.
3. 6-Phospho-D-gluconate <=> D-Ribulose 5-phosphate. 6-Phospho-D-gluconate + NADP+ <=> D-Ribulose 5-phosphate + CO2 + NADPH + H+ (R01528, EC 1.1.1.44). Catalysed by 6-phosphogluconate dehydrogenase: EAE_23480. Alternatively: 6-Phospho-D-gluconate + NAD+ <=> D-Ribulose 5-phosphate + CO2 + NADH + H+ (R10221, EC 1.1.1.343). Catalysed by 6-phosphogluconate dehydrogenase: EAE_23480.
4. D-Ribulose 5-phosphate <=> D-Xylulose 5-phosphate (R01529, EC 5.1.3.1). Catalysed by ribulose-phosphate 3-epimerase: EAE_05145.
5. From the product of step 3: D-Ribulose 5-phosphate <=> D-Ribose 5-phosphate. D-Ribose 5-phosphate <=> D-Ribulose 5-phosphate (R01056, EC 5.3.1.6). Catalysed by ribose 5-phosphate isomerase A: EAE_02935.
6. D-Ribose 5-phosphate + D-Xylulose 5-phosphate <=> Sedoheptulose 7-phosphate + D-Glyceraldehyde 3-phosphate. Sedoheptulose 7-phosphate + D-Glyceraldehyde 3-phosphate <=> D-Ribose 5-phosphate + D-Xylulose 5-phosphate (R01641, EC 2.2.1.1). Catalysed by transketolase: EAE_00465, EAE_02975, EAE_13590, EAE_13595.
7. Sedoheptulose 7-phosphate + D-Glyceraldehyde 3-phosphate <=> D-Erythrose 4-phosphate + D-Fructose 6-phosphate (R08575, EC 2.2.1.2). Catalysed by transaldolase: EAE_00460, EAE_10710.
8. D-Erythrose 4-phosphate + D-Xylulose 5-phosphate <=> D-Fructose 6-phosphate + D-Glyceraldehyde 3-phosphate. D-Fructose 6-phosphate + D-Glyceraldehyde 3-phosphate <=> D-Erythrose 4-phosphate + D-Xylulose 5-phosphate (R01067, EC 2.2.1.1). Catalysed by transketolase: EAE_00465, EAE_02975, EAE_13590, EAE_13595.
9. D-Fructose 6-phosphate <=> alpha-D-Glucose 6-phosphate. alpha-D-Glucose 6-phosphate <=> D-Fructose 6-phosphate (R13199, EC 5.3.1.9). Catalysed by glucose-6-phosphate isomerase: pgi (EAE_08345).
10. alpha-D-Glucose 6-phosphate <=> beta-D-Glucose 6-phosphate (R02739, EC 5.1.3.15, 5.3.1.9). Catalysed by glucose-6-phosphate 1-epimerase: EAE_21725; glucose-6-phosphate isomerase: pgi.

Phenylacetate degradation, phenylaxetate => acetyl-CoA/succinyl-CoA (module M00878, complete in this genome)
1. Phenylacetic acid <=> Phenylacetyl-CoA. ATP + Phenylacetic acid + CoA <=> AMP + Diphosphate + Phenylacetyl-CoA (R02539, EC 6.2.1.30). Catalysed by phenylacetate-CoA ligase: EAE_20465.
2. Phenylacetyl-CoA <=> 2-(1,2-Epoxy-1,2-dihydrophenyl)acetyl-CoA. Phenylacetyl-CoA + Oxygen + NADPH + H+ <=> 2-(1,2-Epoxy-1,2-dihydrophenyl)acetyl-CoA + H2O + NADP+ (R09838, EC 1.14.13.149). Catalysed by ring-1,2-phenylacetyl-CoA epoxidase subunit PaaA: paaA (EAE_20520); ring-1,2-phenylacetyl-CoA epoxidase subunit PaaB: paaB (EAE_20515); ring-1,2-phenylacetyl-CoA epoxidase subunit PaaC: EAE_20510; ring-1,2-phenylacetyl-CoA epoxidase subunit PaaD: EAE_20505; ring-1,2-phenylacetyl-CoA epoxidase subunit PaaE: EAE_20500.
3. 2-(1,2-Epoxy-1,2-dihydrophenyl)acetyl-CoA <=> 2-Oxepin-2(3H)-ylideneacetyl-CoA (R09837, EC 5.3.3.18). Catalysed by 2-(1,2-epoxy-1,2-dihydrophenyl)acetyl-CoA isomerase: EAE_20485.
4. 2-Oxepin-2(3H)-ylideneacetyl-CoA <=> 3-Oxo-5,6-dehydrosuberyl-CoA semialdehyde. 2-Oxepin-2(3H)-ylideneacetyl-CoA + H2O <=> 3-Oxo-5,6-dehydrosuberyl-CoA semialdehyde (R09836, EC 3.3.2.12). Catalysed by oxepin-CoA hydrolase / 3-oxo-5,6-dehydrosuberyl-CoA semialdehyde dehydrogenase: EAE_20525.
5. 3-Oxo-5,6-dehydrosuberyl-CoA semialdehyde <=> 3-Oxo-5,6-dehydrosuberyl-CoA. 3-Oxo-5,6-dehydrosuberyl-CoA semialdehyde + NADP+ + H2O <=> 3-Oxo-5,6-dehydrosuberyl-CoA + NADPH + H+ (R09820, EC 1.2.1.91). Catalysed by oxepin-CoA hydrolase / 3-oxo-5,6-dehydrosuberyl-CoA semialdehyde dehydrogenase: EAE_20525.
6. 3-Oxo-5,6-dehydrosuberyl-CoA <=> 5-Carboxy-2-pentenoyl-CoA. 3-Oxo-5,6-dehydrosuberyl-CoA + CoA <=> 5-Carboxy-2-pentenoyl-CoA + Acetyl-CoA (R09839, EC 2.3.1.223). Catalysed by 3-oxo-5,6-didehydrosuberyl-CoA/3-oxoadipyl-CoA thiolase: EAE_20470; 2-(1,2-epoxy-1,2-dihydrophenyl)acetyl-CoA isomerase: EAE_20485.
7. 5-Carboxy-2-pentenoyl-CoA <=> (3S)-3-Hydroxyadipyl-CoA. 5-Carboxy-2-pentenoyl-CoA + H2O <=> (3S)-3-Hydroxyadipyl-CoA (R06942, EC 4.2.1.17). Catalysed by enoyl-CoA hydratase: EAE_20490; 3-hydroxyacyl-CoA dehydrogenase / enoyl-CoA hydratase / 3-hydroxybutyryl-CoA epimerase: fadJ (EAE_24665); 3-hydroxyacyl-CoA dehydrogenase / enoyl-CoA hydratase / 3-hydroxybutyryl-CoA epimerase / enoyl-CoA isomerase: fadB (EAE_08050).
8. (3S)-3-Hydroxyadipyl-CoA <=> 3-Oxoadipyl-CoA. (3S)-3-Hydroxyadipyl-CoA + NAD+ <=> 3-Oxoadipyl-CoA + NADH + H+ (R06941, EC 1.1.1.157, 1.1.1.35). Catalysed by 3-hydroxybutyryl-CoA dehydrogenase: EAE_17520, EAE_20480; 3-hydroxyacyl-CoA dehydrogenase / enoyl-CoA hydratase / 3-hydroxybutyryl-CoA epimerase: fadJ; 3-hydroxyacyl-CoA dehydrogenase / enoyl-CoA hydratase / 3-hydroxybutyryl-CoA epimerase / enoyl-CoA isomerase: fadB.
9. 3-Oxoadipyl-CoA <=> Succinyl-CoA. Succinyl-CoA + Acetyl-CoA <=> CoA + 3-Oxoadipyl-CoA (R00829, EC 2.3.1.16, 2.3.1.174). Catalysed by acetyl-CoA acyltransferase: fadA (EAE_08045), fadI (EAE_24670); 3-oxo-5,6-didehydrosuberyl-CoA/3-oxoadipyl-CoA thiolase: EAE_20470; 3-oxoadipyl-CoA thiolase: EAE_18180.

Benzoate degradation, benzoate => catechol / methylbenzoate => methylcatechol (module M00551, complete in this genome)
1. Benzoate <=> (1R,6S)-1,6-Dihydroxycyclohexa-2,4-diene-1-carboxylate. Benzoate + NADH + H+ + Oxygen <=> (1R,6S)-1,6-Dihydroxycyclohexa-2,4-diene-1-carboxylate + NAD+ (R05621, EC 1.14.12.10). Catalysed by benzoate/toluate 1,2-dioxygenase subunit alpha: EAE_19895; benzoate/toluate 1,2-dioxygenase subunit beta: EAE_19890; benzoate/toluate 1,2-dioxygenase reductase component: EAE_19885.
2. (1R,6S)-1,6-Dihydroxycyclohexa-2,4-diene-1-carboxylate <=> Catechol. (1R,6S)-1,6-Dihydroxycyclohexa-2,4-diene-1-carboxylate + NAD+ <=> Catechol + NADH + CO2 + H+ (R00813, EC 1.3.1.25). Catalysed by dihydroxycyclohexadiene carboxylate dehydrogenase: benD (EAE_19880).
3. New starting compound: Toluate <=> cis-1,2-Dihydroxy-4-methylcyclohexa-3,5-diene-1-carboxylate. Toluate + Oxygen + NADH + H+ <=> cis-1,2-Dihydroxy-4-methylcyclohexa-3,5-diene-1-carboxylate + NAD+ (R05290, EC 1.14.12.-). Catalysed by benzoate/toluate 1,2-dioxygenase subunit alpha: EAE_19895; benzoate/toluate 1,2-dioxygenase subunit beta: EAE_19890; benzoate/toluate 1,2-dioxygenase reductase component: EAE_19885.
4. cis-1,2-Dihydroxy-4-methylcyclohexa-3,5-diene-1-carboxylate <=> 4-Methylcatechol. cis-1,2-Dihydroxy-4-methylcyclohexa-3,5-diene-1-carboxylate + NAD+ <=> 4-Methylcatechol + CO2 + NADH + H+ (R05292, EC 1.3.1.67). Catalysed by dihydroxycyclohexadiene carboxylate dehydrogenase: benD.
5. New starting compound: o-Toluate <=> 1,2-Dihydroxy-6-methylcyclohexa-3,5-dienecarboxylate. o-Toluate + Oxygen + NADH + H+ <=> 1,2-Dihydroxy-6-methylcyclohexa-3,5-dienecarboxylate + NAD+ (R05428, EC 1.14.12.-). Catalysed by benzoate/toluate 1,2-dioxygenase subunit alpha: EAE_19895; benzoate/toluate 1,2-dioxygenase subunit beta: EAE_19890; benzoate/toluate 1,2-dioxygenase reductase component: EAE_19885.
6. 1,2-Dihydroxy-6-methylcyclohexa-3,5-dienecarboxylate <=> 2,3-Dihydroxytoluene. 1,2-Dihydroxy-6-methylcyclohexa-3,5-dienecarboxylate + NAD+ <=> 2,3-Dihydroxytoluene + NADH + CO2 + H+ (R05314, EC 1.3.1.68). Catalysed by dihydroxycyclohexadiene carboxylate dehydrogenase: benD.
7. New starting compound: m-Methylbenzoate <=> 1,6-Dihydroxy-5-methylcyclohexa-2,4-dienecarboxylate. m-Methylbenzoate + NADH + Oxygen + H+ <=> 1,6-Dihydroxy-5-methylcyclohexa-2,4-dienecarboxylate + NAD+ (R05665, EC 1.14.12.-). Catalysed by benzoate/toluate 1,2-dioxygenase subunit alpha: EAE_19895; benzoate/toluate 1,2-dioxygenase subunit beta: EAE_19890; benzoate/toluate 1,2-dioxygenase reductase component: EAE_19885.
8. 1,6-Dihydroxy-5-methylcyclohexa-2,4-dienecarboxylate <=> 2,3-Dihydroxytoluene. 1,6-Dihydroxy-5-methylcyclohexa-2,4-dienecarboxylate + NAD+ <=> 2,3-Dihydroxytoluene + CO2 + NADH + H+ (R05309, EC 1.3.1.-). Catalysed by dihydroxycyclohexadiene carboxylate dehydrogenase: benD.

Lysine degradation, bacteria, L-lysine => succinate (module M00956, complete in this genome)
1. L-Lysine <=> Cadaverine. L-Lysine <=> Cadaverine + CO2 (R00462, EC 4.1.1.18). Catalysed by lysine decarboxylase: EAE_11730, EAE_13250.
2. Cadaverine <=> 5-Aminopentanal. Cadaverine + 2-Oxoglutarate <=> 5-Aminopentanal + L-Glutamate (R12214, EC 2.6.1.82). Catalysed by putrescine aminotransferase: EAE_03880.
3. 5-Aminopentanal <=> 5-Aminopentanoate. 5-Aminopentanal + NAD+ + H2O <=> 5-Aminopentanoate + NADH + H+ (R12215, EC 1.2.1.19). Catalysed by aminobutyraldehyde dehydrogenase: EAE_20130.
4. 5-Aminopentanoate <=> 5-Oxopentanoate. 5-Aminopentanoate + 2-Oxoglutarate <=> 5-Oxopentanoate + L-Glutamate (R02274, EC 2.6.1.48). Catalysed by 4-aminobutyrate aminotransferase / (S)-3-amino-2-methylpropionate transaminase / 5-aminovalerate transaminase: EAE_12070.
5. 5-Oxopentanoate <=> Glutarate. 5-Oxopentanoate + NAD+ + H2O <=> Glutarate + NADH + H+ (R02401, EC 1.2.1.20). Catalysed by succinate-semialdehyde dehydrogenase / glutarate-semialdehyde dehydrogenase: EAE_10240, gabD (EAE_12075), EAE_15880.
6. Glutarate + 2-Oxoglutarate <=> (S)-2-Hydroxyglutarate + Succinate. Glutarate + 2-Oxoglutarate + Oxygen <=> (S)-2-Hydroxyglutarate + Succinate + CO2 (R12216, EC 1.14.11.64). Catalysed by glutarate dioxygenase: EAE_12085.
7. (S)-2-Hydroxyglutarate <=> 2-Oxoglutarate. (S)-2-Hydroxyglutarate + Quinone <=> 2-Oxoglutarate + Hydroquinone (R12217, EC 1.1.5.13). Catalysed by (S)-2-hydroxyglutarate dehydrogenase: EAE_12080.

Homoprotocatechuate degradation, homoprotocatechuate => 2-oxohept-3-enedioate (module M00533, complete in this genome)
1. 3,4-Dihydroxyphenylacetate <=> 2-Hydroxy-5-carboxymethylmuconate semialdehyde. 3,4-Dihydroxyphenylacetate + Oxygen <=> 2-Hydroxy-5-carboxymethylmuconate semialdehyde (R03303, EC 1.13.11.15). Catalysed by 3,4-dihydroxyphenylacetate 2,3-dioxygenase: EAE_10345.
2. 2-Hydroxy-5-carboxymethylmuconate semialdehyde <=> 5-Carboxymethyl-2-hydroxymuconate. 2-Hydroxy-5-carboxymethylmuconate semialdehyde + NAD+ + H2O <=> 5-Carboxymethyl-2-hydroxymuconate + NADH + H+ (R04418, EC 1.2.1.60). Catalysed by 5-carboxymethyl-2-hydroxymuconic-semialdehyde dehydrogenase: EAE_10350.
3. 5-Carboxymethyl-2-hydroxymuconate <=> 5-Carboxy-2-oxohept-3-enedioate (R04379, EC 5.3.3.10). Catalysed by 5-carboxymethyl-2-hydroxymuconate isomerase: EAE_10340.
4. 5-Carboxy-2-oxohept-3-enedioate <=> 2-Hydroxyhepta-2,4-dienedioate. 5-Carboxy-2-oxohept-3-enedioate <=> 2-Hydroxyhepta-2,4-dienedioate + CO2 (R04380, EC 4.1.1.68). Catalysed by 5-oxopent-3-ene-1,2,5-tricarboxylate decarboxylase / 2-hydroxyhepta-2,4-diene-1,7-dioate isomerase: EAE_10355, EAE_10360.
5. 2-Hydroxyhepta-2,4-dienedioate <=> 2-Oxohept-3-enedioate. 2-Oxohept-3-enedioate <=> 2-Hydroxyhepta-2,4-dienedioate (R04134, EC 5.3.3.-). Catalysed by 5-oxopent-3-ene-1,2,5-tricarboxylate decarboxylase / 2-hydroxyhepta-2,4-diene-1,7-dioate isomerase: EAE_10355, EAE_10360.

Ascorbate degradation, ascorbate => D-xylulose-5P (module M00550, complete in this genome)
1. Ascorbate <=> L-Ascorbate 6-phosphate. Protein N(pi)-phospho-L-histidine + Ascorbate <=> Protein histidine + L-Ascorbate 6-phosphate (R07671, EC 2.7.1.194). Catalysed by ascorbate PTS system EIIA or EIIAB component: EAE_09410, EAE_20820; ascorbate PTS system EIIB component: EAE_09405, EAE_20815; ascorbate PTS system EIIC component: ulaA (EAE_09400), ulaA (EAE_20810).
2. L-Ascorbate 6-phosphate <=> 3-Dehydro-L-gulonate 6-phosphate. L-Ascorbate 6-phosphate + H2O <=> 3-Dehydro-L-gulonate 6-phosphate (R07677, EC 3.1.1.-). Catalysed by L-ascorbate 6-phosphate lactonase: EAE_09395.
3. 3-Dehydro-L-gulonate 6-phosphate <=> L-Xylulose 5-phosphate. 3-Dehydro-L-gulonate 6-phosphate + H+ <=> L-Xylulose 5-phosphate + CO2 (R07125, EC 4.1.1.85). Catalysed by 3-dehydro-L-gulonate-6-phosphate decarboxylase: ulaD (EAE_09415).
4. L-Xylulose 5-phosphate <=> L-Ribulose 5-phosphate. L-Ribulose 5-phosphate <=> L-Xylulose 5-phosphate (R03244, EC 5.1.3.22). Catalysed by L-ribulose-5-phosphate 3-epimerase: EAE_09420.
5. L-Ribulose 5-phosphate <=> D-Xylulose 5-phosphate (R05850, EC 5.1.3.4). Catalysed by L-ribulose-5-phosphate 4-epimerase: sgaE (EAE_09425), araD (EAE_11085).

Galacturonate degradation, bacteria, galacturonate => pyruvate + glyceraldehyde-3P (module M00631, complete in this genome)
1. D-Galacturonate <=> D-Tagaturonate (R01983, EC 5.3.1.12). Catalysed by glucuronate isomerase: EAE_04000.
2. D-Tagaturonate <=> D-Altronate. D-Altronate + NAD+ <=> D-Tagaturonate + NADH + H+ (R02555, EC 1.1.1.58). Catalysed by tagaturonate reductase: EAE_18645.
3. D-Altronate <=> 2-Dehydro-3-deoxy-D-gluconate. D-Altronate <=> 2-Dehydro-3-deoxy-D-gluconate + H2O (R01540, EC 4.2.1.7). Catalysed by altronate hydrolase: EAE_03995.
4. 2-Dehydro-3-deoxy-D-gluconate <=> 2-Dehydro-3-deoxy-6-phospho-D-gluconate. ATP + 2-Dehydro-3-deoxy-D-gluconate <=> ADP + 2-Dehydro-3-deoxy-6-phospho-D-gluconate (R01541, EC 2.7.1.45). Catalysed by 2-dehydro-3-deoxygluconokinase: EAE_05890, EAE_06050.
5. 2-Dehydro-3-deoxy-6-phospho-D-gluconate <=> Pyruvate + D-Glyceraldehyde 3-phosphate. 2-Dehydro-3-deoxy-6-phospho-D-gluconate <=> D-Glyceraldehyde 3-phosphate + Pyruvate (R05605, EC 4.1.2.14). Catalysed by 2-dehydro-3-deoxyphosphogluconate aldolase / (4S)-4-hydroxy-2-oxoglutarate aldolase: EAE_22800; 2-dehydro-3-deoxy-phosphogluconate aldolase: EAE_10120.

Assimilatory sulfate reduction, sulfate => H2S (module M00176, complete in this genome)
1. Sulfate <=> Adenylyl sulfate. ATP + Sulfate <=> Diphosphate + Adenylyl sulfate (R00529, EC 2.7.7.4). Catalysed by sulfate adenylyltransferase subunit 1: cysN (EAE_01895); sulfate adenylyltransferase subunit 2: EAE_01900.
2. Adenylyl sulfate <=> 3'-Phosphoadenylyl sulfate. ATP + Adenylyl sulfate <=> ADP + 3'-Phosphoadenylyl sulfate (R00509, EC 2.7.1.25). Catalysed by adenylylsulfate kinase: EAE_01890.
3. 3'-Phosphoadenylyl sulfate <=> Sulfite. Thioredoxin + 3'-Phosphoadenylyl sulfate <=> Thioredoxin disulfide + Sulfite + Adenosine 3',5'-bisphosphate (R02021, EC 1.8.4.8). Catalysed by phosphoadenosine phosphosulfate reductase: EAE_01915.
4. Sulfite <=> Hydrogen sulfide. Hydrogen sulfide + 3 NADP+ + 3 H2O <=> Sulfite + 3 NADPH + 3 H+ (R00858, EC 1.8.1.2). Catalysed by sulfite reductase (NADPH) flavoprotein alpha-component: cysJ (EAE_01925); sulfite reductase (NADPH) hemoprotein beta-component: EAE_01920.

Catechol ortho-cleavage, catechol => 3-oxoadipate (module M00568, complete in this genome)
1. Catechol <=> cis,cis-Muconate. Catechol + Oxygen <=> cis,cis-Muconate (R00817, EC 1.13.11.1). Catalysed by catechol 1,2-dioxygenase: EAE_19900.
2. cis,cis-Muconate <=> (S)-5-Oxo-2,5-dihydrofuran-2-acetate (R06989, EC 5.5.1.1). Catalysed by muconate cycloisomerase: EAE_19910.
3. (S)-5-Oxo-2,5-dihydrofuran-2-acetate <=> 2-Oxo-2,3-dihydrofuran-5-acetate (R06990, EC 5.3.3.4). Catalysed by muconolactone D-isomerase: EAE_19905.
4. 2-Oxo-2,3-dihydrofuran-5-acetate <=> 3-Oxoadipate. 2-Oxo-2,3-dihydrofuran-5-acetate + H2O <=> 3-Oxoadipate (R02991, EC 3.1.1.24). Catalysed by 3-oxoadipate enol-lactonase: EAE_18190.

Assimilatory nitrate reduction, nitrate => ammonia (module M00531, complete in this genome)
1. Nitrate <=> Nitrite. Nitrite + Acceptor + H2O <=> Nitrate + Reduced acceptor (R00798, EC 1.7.99.-). Catalysed by nitrate reductase / nitrite oxidoreductase, alpha subunit: EAE_16830, EAE_19935; nitrate reductase / nitrite oxidoreductase, beta subunit: EAE_16835, EAE_19940; assimilatory nitrate reductase catalytic subunit: EAE_16805; nitrate reductase gamma subunit: EAE_16845, EAE_19950.
2. Nitrite <=> Ammonia. Ammonia + 3 NAD+ + 2 H2O <=> Nitrite + 3 NADH + 3 H+ (R00787, EC 1.7.1.15, 1.7.1.4). Catalysed by nitrite reductase [NAD(P)H]: EAE_16800; nitrite reductase (NADH) large subunit: EAE_05120; nitrite reductase (NADH) small subunit: nirD (EAE_05125). Alternatively: Ammonia + 3 NADP+ + 2 H2O <=> Nitrite + 3 NADPH + 3 H+ (R00789, EC 1.7.1.4). Catalysed by nitrite reductase [NAD(P)H]: EAE_16800.

Phosphate acetyltransferase-acetate kinase pathway, acetyl-CoA => acetate (module M00579, complete in this genome)
1. Acetyl-CoA <=> Acetyl phosphate. Acetyl-CoA + Orthophosphate <=> CoA + Acetyl phosphate (R00230, EC 2.3.1.8). Catalysed by phosphate acetyltransferase: EAE_24475; putative phosphotransacetylase: EAE_10055.
2. Acetyl phosphate <=> Acetate. ATP + Acetate <=> ADP + Acetyl phosphate (R00315, EC 2.7.2.1). Catalysed by acetate kinase: EAE_24470.

CAM (Crassulacean acid metabolism), dark (module M00168, complete in this genome)
1. Phosphoenolpyruvate + CO2 <=> Oxaloacetate. Orthophosphate + Oxaloacetate <=> H2O + Phosphoenolpyruvate + CO2 (R00345, EC 4.1.1.31). Catalysed by phosphoenolpyruvate carboxylase: EAE_07635.
2. Oxaloacetate <=> (S)-Malate. (S)-Malate + NAD+ <=> Oxaloacetate + NADH + H+ (R00342, EC 1.1.1.37). Catalysed by malate dehydrogenase: EAE_04590.

Reductive citrate cycle (Arnon-Buchanan cycle) (module M00173, partly present)
1. Acetyl-CoA <=> Pyruvate. 2 Reduced ferredoxin + Acetyl-CoA + CO2 + 2 H+ <=> 2 Oxidized ferredoxin + Pyruvate + CoA (R01196, EC 1.2.7.1). Catalysed by pyruvate-ferredoxin/flavodoxin oxidoreductase: EAE_20590. Alternatively: Pyruvate + CoA + Oxidized flavodoxin <=> Acetyl-CoA + CO2 + Reduced flavodoxin (R10866, EC 1.2.8.1). Catalysed by pyruvate-ferredoxin/flavodoxin oxidoreductase: EAE_20590.
2. Pyruvate <=> Phosphoenolpyruvate. ATP + Pyruvate + H2O <=> AMP + Phosphoenolpyruvate + Orthophosphate (R00199, EC 2.7.9.2). Catalysed by pyruvate, water dikinase: EAE_17080.
3. Phosphoenolpyruvate <=> Oxaloacetate. Reaction R00345 (EAE_07635), as in step 1 of module M00168.
4. Oxaloacetate <=> (S)-Malate. Reaction R00342 (EAE_04590), as in step 2 of module M00168.
5. (S)-Malate <=> Fumarate. (S)-Malate <=> Fumarate + H2O (R01082, EC 4.2.1.2). Catalysed by fumarate hydratase D: EAE_17170; fumarate hydratase, class I: EAE_18045, EAE_18205; fumarate hydratase, class II: fumC (EAE_18060).
6. Fumarate <=> Succinate. Quinone + Succinate <=> Hydroquinone + Fumarate (R02164, EC 1.3.5.1). Catalysed by succinate dehydrogenase flavoprotein subunit: sdhA (EAE_14160); succinate dehydrogenase iron-sulfur subunit: sdhB (EAE_14165); succinate dehydrogenase cytochrome b subunit: sdhC (EAE_14150); succinate dehydrogenase membrane anchor subunit: sdhD (EAE_14155); succinate dehydrogenase flavoprotein subunit: EAE_09240; succinate dehydrogenase iron-sulfur subunit: EAE_09235; succinate dehydrogenase subunit C: EAE_09230; succinate dehydrogenase subunit D: EAE_09225. Alternatively: Succinate + NAD+ <=> Fumarate + NADH + H+ (R00402, EC 1.3.1.6). Catalysed by fumarate reductase (NADH): EAE_18220.
7. Succinate <=> Succinyl-CoA. ATP + Succinate + CoA <=> ADP + Orthophosphate + Succinyl-CoA (R00405, EC 6.2.1.5). Catalysed by succinyl-CoA synthetase alpha subunit: EAE_14185; succinyl-CoA synthetase beta subunit: sucC (EAE_14180).
8. Succinyl-CoA <=> 2-Oxoglutarate. Reaction R01197. No gene is listed for this step.
9. 2-Oxoglutarate <=> Isocitrate. Isocitrate + NADP+ <=> 2-Oxoglutarate + CO2 + NADPH + H+ (R00267, EC 1.1.1.42). Catalysed by isocitrate dehydrogenase: EAE_16590.
10. Isocitrate <=> cis-Aconitate. Isocitrate <=> cis-Aconitate + H2O (R01900, EC 4.2.1.3). Catalysed by aconitate hydratase: EAE_10895, EAE_21330; aconitate hydratase 2 / 2-methylisocitrate dehydratase: EAE_11410.
11. cis-Aconitate <=> Citrate. Citrate <=> cis-Aconitate + H2O (R01325, EC 4.2.1.3). Catalysed by aconitate hydratase: EAE_10895, EAE_21330; aconitate hydratase 2 / 2-methylisocitrate dehydratase: EAE_11410.
12. Citrate <=> (3S)-Citryl-CoA. Reaction R01322. No gene is listed for this step.
13. (3S)-Citryl-CoA <=> Oxaloacetate + Acetyl-CoA. Reaction R00354. No gene is listed for this step.

Reductive pentose phosphate cycle (Calvin cycle) (module M00165, partly present)
1. CO2 + D-Ribulose 1,5-bisphosphate <=> 3-Phospho-D-glycerate. Reaction R00024. No gene is listed for this step.
2. 3-Phospho-D-glycerate <=> 3-Phospho-D-glyceroyl phosphate. ATP + 3-Phospho-D-glycerate <=> ADP + 3-Phospho-D-glyceroyl phosphate (R01512, EC 2.7.2.3). Catalysed by phosphoglycerate kinase: pgk (EAE_02965).
3. 3-Phospho-D-glyceroyl phosphate <=> D-Glyceraldehyde 3-phosphate. D-Glyceraldehyde 3-phosphate + Orthophosphate + NAD+ <=> 3-Phospho-D-glyceroyl phosphate + NADH + H+ (R01061, EC 1.2.1.12). Catalysed by glyceraldehyde 3-phosphate dehydrogenase (phosphorylating): EAE_20370, gapA (EAE_21720).
4. D-Glyceraldehyde 3-phosphate <=> Glycerone phosphate (R01015, EC 5.3.1.1). Catalysed by triosephosphate isomerase (TIM): tpiA (EAE_06480).
5. D-Glyceraldehyde 3-phosphate + Glycerone phosphate <=> D-Fructose 1,6-bisphosphate. D-Fructose 1,6-bisphosphate <=> Glycerone phosphate + D-Glyceraldehyde 3-phosphate (R01068, EC 4.1.2.13). Catalysed by fructose-bisphosphate aldolase, class II: EAE_02960; fructose-bisphosphate aldolase, class I: EAE_23670.
6. D-Fructose 1,6-bisphosphate <=> D-Fructose 6-phosphate. D-Fructose 1,6-bisphosphate + H2O <=> D-Fructose 6-phosphate + Orthophosphate (R00762, EC 3.1.3.11). Catalysed by fructose-1,6-bisphosphatase II: glpX (EAE_06460); fructose-1,6-bisphosphatase I: EAE_09580.
7. D-Fructose 6-phosphate + D-Glyceraldehyde 3-phosphate <=> D-Erythrose 4-phosphate + D-Xylulose 5-phosphate. Reaction R01067 (EAE_00465, EAE_02975, EAE_13590, EAE_13595), as in step 8 of module M00004.
8. D-Erythrose 4-phosphate + Glycerone phosphate <=> Sedoheptulose 1,7-bisphosphate. Sedoheptulose 1,7-bisphosphate <=> Glycerone phosphate + D-Erythrose 4-phosphate (R01829, EC 4.1.2.13). Catalysed by fructose-bisphosphate aldolase, class II: EAE_02960; fructose-bisphosphate aldolase, class I: EAE_23670.
9. From the product of step 7: D-Erythrose 4-phosphate + D-Fructose 6-phosphate <=> Sedoheptulose 7-phosphate + D-Glyceraldehyde 3-phosphate. Reaction R08575 (EAE_00460, EAE_10710), as in step 7 of module M00004.
10. From the product of step 8: Sedoheptulose 1,7-bisphosphate <=> Sedoheptulose 7-phosphate. Reaction R01845. No gene is listed for this step.
11. Sedoheptulose 7-phosphate + D-Glyceraldehyde 3-phosphate <=> D-Ribose 5-phosphate + D-Xylulose 5-phosphate. Reaction R01641 (EAE_00465, EAE_02975, EAE_13590, EAE_13595), as in step 6 of module M00004.
12. D-Ribose 5-phosphate <=> D-Ribulose 5-phosphate. Reaction R01056 (EAE_02935), as in step 5 of module M00004.
13. From the product of step 11: D-Xylulose 5-phosphate <=> D-Ribulose 5-phosphate. Reaction R01529 (EAE_05145), as in step 4 of module M00004.
14. D-Ribulose 5-phosphate <=> D-Ribulose 1,5-bisphosphate. ATP + D-Ribulose 5-phosphate <=> ADP + D-Ribulose 1,5-bisphosphate (R01523, EC 2.7.1.19). Catalysed by phosphoribulokinase: EAE_05065.

Lysine degradation, bacteria, L-lysine => glutarate => succinate/acetyl-CoA (module M00957, partly present)
1. L-Lysine <=> 5-Aminopentanamide. Reaction R00449. No gene is listed for this step.
2. 5-Aminopentanamide <=> 5-Aminopentanoate. Reaction R02273. No gene is listed for this step.
3. 5-Aminopentanoate <=> 5-Oxopentanoate. Reaction R02274 (EAE_12070), as in step 4 of module M00956.
4. 5-Oxopentanoate <=> Glutarate. Reaction R02401 (EAE_10240, gabD, EAE_15880), as in step 5 of module M00956.
5. Glutarate + 2-Oxoglutarate <=> (S)-2-Hydroxyglutarate + Succinate. Reaction R12216 (EAE_12085), as in step 6 of module M00956.
6. (S)-2-Hydroxyglutarate <=> 2-Oxoglutarate. Reaction R12217 (EAE_12080), as in step 7 of module M00956.
7. From the product of step 4: Glutarate <=> Glutaryl-CoA. Reaction R13035. No gene is listed for this step.
8. Glutaryl-CoA <=> Crotonoyl-CoA. Reaction R02488. No gene is listed for this step.
9. Crotonoyl-CoA <=> (S)-3-Hydroxybutanoyl-CoA. (S)-3-Hydroxybutanoyl-CoA <=> Crotonoyl-CoA + H2O (R03026, EC 4.2.1.17). Catalysed by enoyl-CoA hydratase: EAE_20490; 3-hydroxyacyl-CoA dehydrogenase / enoyl-CoA hydratase / 3-hydroxybutyryl-CoA epimerase: fadJ; 3-hydroxyacyl-CoA dehydrogenase / enoyl-CoA hydratase / 3-hydroxybutyryl-CoA epimerase / enoyl-CoA isomerase: fadB.
10. (S)-3-Hydroxybutanoyl-CoA <=> Acetoacetyl-CoA. (S)-3-Hydroxybutanoyl-CoA + NAD+ <=> Acetoacetyl-CoA + NADH + H+ (R01975, EC 1.1.1.35). Catalysed by 3-hydroxyacyl-CoA dehydrogenase / enoyl-CoA hydratase / 3-hydroxybutyryl-CoA epimerase: fadJ; 3-hydroxyacyl-CoA dehydrogenase / enoyl-CoA hydratase / 3-hydroxybutyryl-CoA epimerase / enoyl-CoA isomerase: fadB.
11. Acetoacetyl-CoA <=> Acetyl-CoA. 2 Acetyl-CoA <=> CoA + Acetoacetyl-CoA (R00238, EC 2.3.1.16, 2.3.1.9). Catalysed by acetyl-CoA C-acetyltransferase: EAE_02245, EAE_17525; acetyl-CoA acyltransferase: fadA, fadI.

Xylene degradation, xylene => methylbenzoate (module M00537, partly present)
1. p-Xylene <=> 4-Methylbenzyl alcohol. Reaction R05288. No gene is listed for this step.
2. 4-Methylbenzyl alcohol <=> p-Tolualdehyde. 4-Methylbenzyl alcohol + NAD+ <=> p-Tolualdehyde + NADH + H+ (R05282, EC 1.1.1.90). Catalysed by aryl-alcohol dehydrogenase: EAE_20245.
3. p-Tolualdehyde <=> Toluate. p-Tolualdehyde + NADP+ + H2O <=> Toluate + NADPH + H+ (R05289, EC 1.2.1.28). Catalysed by benzaldehyde dehydrogenase (NAD): EAE_20110.
4. New starting compound: o-Xylene <=> 2-Methylbenzyl alcohol. Reaction R05442. No gene is listed for this step.
5. 2-Methylbenzyl alcohol <=> 2-Methylbenzaldehyde. 2-Methylbenzyl alcohol + NAD+ <=> 2-Methylbenzaldehyde + NADH + H+ (R05348, EC 1.1.1.90). Catalysed by aryl-alcohol dehydrogenase: EAE_20245.
6. 2-Methylbenzaldehyde <=> o-Toluate. 2-Methylbenzaldehyde + NADP+ + H2O <=> o-Toluate + NADPH + H+ (R05663, EC 1.2.1.28). Catalysed by benzaldehyde dehydrogenase (NAD): EAE_20110.
7. New starting compound: m-Xylene <=> 3-Methylbenzyl alcohol. Reaction R05443. No gene is listed for this step.
8. 3-Methylbenzyl alcohol <=> 3-Methylbenzaldehyde. 3-Methylbenzyl alcohol + NAD+ <=> 3-Methylbenzaldehyde + NADH + H+ (R05347, EC 1.1.1.90). Catalysed by aryl-alcohol dehydrogenase: EAE_20245.
9. 3-Methylbenzaldehyde <=> m-Methylbenzoate. 3-Methylbenzaldehyde + NADP+ + H2O <=> m-Methylbenzoate + NADPH + H+ (R05664, EC 1.2.1.28). Catalysed by benzaldehyde dehydrogenase (NAD): EAE_20110.

Methylcitrate cycle (module M00982, partly present)
1. Oxaloacetate + Propanoyl-CoA <=> 2-Methylcitrate. Reaction R00931. No gene is listed for this step.
2. 2-Methylcitrate <=> 2-Methyl-trans-aconitate. Reaction R11263. No gene is listed for this step.
3. 2-Methyl-trans-aconitate <=> (Z)-But-2-ene-1,2,3-tricarboxylate. Reaction R11264. No gene is listed for this step.
4. (Z)-But-2-ene-1,2,3-tricarboxylate <=> (2S,3R)-3-Hydroxybutane-1,2,3-tricarboxylate. (2S,3R)-3-Hydroxybutane-1,2,3-tricarboxylate <=> (Z)-But-2-ene-1,2,3-tricarboxylate + H2O (R04425, EC 4.2.1.99). Catalysed by aconitate hydratase 2 / 2-methylisocitrate dehydratase: EAE_11410; aconitate hydratase A / 2-methylisocitrate dehydratase: EAE_21330.
5. (2S,3R)-3-Hydroxybutane-1,2,3-tricarboxylate <=> Succinate. (2S,3R)-3-Hydroxybutane-1,2,3-tricarboxylate <=> Pyruvate + Succinate (R00409, EC 4.1.3.30). Catalysed by isocitrate/methylisocitrate lyase: EAE_08260.
